Reduced_model_CF_WT_P6_Bio142 (LewisLabUCSD/iCHO3K): ARGININE AND PROLINE METABOLISM
Organism: an organism or community that the file does not name
27 reactions and 25 genes.

1. adenosylmethionine decarboxylase (ADMDC), EC 4.1.1.50
   proton + s-adenosyl-l-methionine => s-adenosylmethioninamine + co2  (cytosol)
   Genes: Amd1 or LOC100769515

2. GAUGE-R10107
   l-argininium(1+) + proton + nicotinamide adenine dinucleotide - reduced + o2 <=> h2o + nicotinamide adenine dinucleotide + n-(omega)-hydroxyarginine  (cytosol)

3. L-Ornithine Carboxy-Lyase (Putrescine-Forming) (HMR_4422)
   proton + ornithine => co2 + putrescine  (extracellular space)
   Genes: Odc1

4. 5'-methylthioadenosine phosphorylase (MTAP), EC 2.4.2.28
   phosphate + 5-methylthioadenosine => 5-methylthio-5-deoxy-d-ribose 1-phosphate + adenine  (cytosol)
   Genes: Mtap

5. 5-methylthioribose-1-phosphate isomerase (MTRI), EC 5.3.1.23
   5-methylthio-5-deoxy-d-ribose 1-phosphate <=> 5-methylthio-5-deoxy-d-ribulose 1-phosphate  (cytosol)
   Genes: Mri1

6. 5-Methylthio-5-deoxy-D-ribulose 1-phosphate dehydratase (MDRPD), EC 4.2.1.109
   5-methylthio-5-deoxy-d-ribulose 1-phosphate => h2o + 2,3-diketo-5-methylthio-1-phosphopentane  (cytosol)
   Genes: Apip

7. Enolase-phosphatase E1 (ENOPH), EC 3.1.3.77
   h2o + 2,3-diketo-5-methylthio-1-phosphopentane => proton + 1,2-dihydroxy-5-(methylthio)pent-1-en-3-one + phosphate  (cytosol)
   Genes: Enoph1

8. 1;2-dihydroxy-3-keto-5-methylthiopentene dioxygenase (ARD), EC 1.13.11.54
   o2 + 1,2-dihydroxy-5-(methylthio)pent-1-en-3-one => proton + 2-keto-4-methylthiobutyrate + formate  (cytosol)
   Genes: Adi1 or LOC100754671

9. 2-keto-4-methylthiobutyrate transamination (UNK2)
   2 proton + l-glutamine + 2-keto-4-methylthiobutyrate => l-glutamate(1-) + l-methionine  (cytosol)

10. L-Arginine, NADPH:Oxygen Oxidoreductase (Nitric-Oxide-Forming) (r0145)
   2 l-argininium(1+) + 4 o2 + 3 nicotinamide adenine dinucleotide phosphate - reduced => 2 l-citrulline + 4 h2o + 3 nicotinamide adenine dinucleotide phosphate + 2 nitric oxide  (cytosol)
   Genes: Nos2 or Nos1 or Nos3

11. Spermine oxidase (SMOX)
   h2o + o2 + spermine c10h30n4 => hydrogen peroxide + spermidine + beta-aminopropion aldehyde  (cytosol)
   Genes: Smox

12. Spermidine acetyltransferase (RE1234C)
   acetyl-coa + spermidine => proton + coenzyme a + n1-acetylspermidine  (cytosol)
   Genes: Sat2 or Sat1

13. L-glutamate 5-semialdehyde dehydratase, reversible, mitochondrial (G5SADrm)
   l-glutamate 5-semialdehyde => h2o + proton + 1-pyrroline-5-carboxylate  (mitochondrion)

14. pyrroline-5-carboxylate reductase (m) (P5CRm), EC 1.5.1.2
   2 proton + nicotinamide adenine dinucleotide phosphate - reduced + 1-pyrroline-5-carboxylate => l-proline + nicotinamide adenine dinucleotide phosphate  (mitochondrion)
   Genes: Pycr1 or Pycr2

15. L-Proline, 2-Oxoglutarate:Oxygen Oxidoreductase (4-Hydroxylating) (HMR_4777)
   2-oxoglutarate + o2 + l-proline => co2 + trans 4 hydroxy l proline c5h9no3 + succinate  (mitochondrion)
   Genes: P4ha2 or P4ha1 or P4ha3

16. trans-4-Hydroxy-L-proline:NAD+ 5-oxidoreductase Arginine and proline metabolism EC:1.5.1.2 (HPROxm), EC 1.5.1.12
   nicotinamide adenine dinucleotide + trans 4 hydroxy l proline c5h9no3 <=> 2 proton + nicotinamide adenine dinucleotide - reduced + l 1 pyrroline 3 hydroxy 5 carboxylate c5h6no3  (mitochondrion)
   Genes: Pycr1 or Pycr2

17. trans-4-Hydroxy-L-proline:NAD+ 5-oxidoreductase Arginine and proline metabolism EC:1.5.1.2 (HPROym), EC 1.5.1.12
   trans 4 hydroxy l proline c5h9no3 + nicotinamide adenine dinucleotide phosphate <=> 2 proton + l 1 pyrroline 3 hydroxy 5 carboxylate c5h6no3 + nicotinamide adenine dinucleotide phosphate - reduced  (mitochondrion)
   Genes: Pycr1 or Pycr2

18. L-1-Pyrroline-3-hydroxy-5-carboxylate:NADP+ oxidoreductase Arginine and proline metabolism EC:1.5.1.12 (r0686), EC 1.2.1.88
   2 h2o + l 1 pyrroline 3 hydroxy 5 carboxylate c5h6no3 + nicotinamide adenine dinucleotide phosphate <=> proton + l erythro 4 hydroxyglutamate c5h8no5 + nicotinamide adenine dinucleotide phosphate - reduced  (mitochondrion)
   Genes: Aldh4a1

19. L-erythro-4-Hydroxyglutamate:2-oxoglutarate aminotransferase 2, mitochondrial (EHGLAT2m)
   oxaloacetate + l erythro 4 hydroxyglutamate c5h8no5 => l-aspartate(1-) + 4 hydroxy 2 oxoglutarate c5h4o6  (mitochondrion)
   Genes: Got2

20. 2-dehydro-3-deoxy-phosphogluconate aldolase, mitochondrial (DDPGAm), EC 4.1.3.16, 4.1.3.42
   4 hydroxy 2 oxoglutarate c5h4o6 <=> glyoxylate + pyruvate  (mitochondrion)
   Genes: Hoga1

21. L-erythro-4-Hydroxyglutamate:2-oxoglutarate aminotransferase, mitochondrial (EHGLATm), EC 2.6.1.23
   2-oxoglutarate + l erythro 4 hydroxyglutamate c5h8no5 => l-glutamate(1-) + 4 hydroxy 2 oxoglutarate c5h4o6  (mitochondrion)
   Genes: Got2

22. pyrroline-5-carboxylate reductase (m) (P5CRxm), EC 1.5.1.2, 1.5.99.8
   2 proton + nicotinamide adenine dinucleotide - reduced + 1-pyrroline-5-carboxylate => nicotinamide adenine dinucleotide + l-proline  (mitochondrion)
   Genes: Pycr1 or Pycr2

23. L-Proline, 2-Oxoglutarate:Oxygen Oxidoreductase (4-Hydroxylating) (HMR_4776)
   o2 + 2-oxoglutarate + l-proline => co2 + trans 4 hydroxy l proline c5h9no3 + succinate  (cytosol)
   Genes: P4ha2 or P4ha1 or P4ha3

24. trans-4-Hydroxy-L-proline:NAD+ 5-oxidoreductase Arginine and proline metabolism EC:1.5.1.2 (r0615)
   nicotinamide adenine dinucleotide + trans 4 hydroxy l proline c5h9no3 <=> 2 proton + nicotinamide adenine dinucleotide - reduced + l 1 pyrroline 3 hydroxy 5 carboxylate c5h6no3  (cytosol)
   Genes: Pycr2 or Pycr1

25. trans-4-Hydroxy-L-proline:NADP+ 5-oxidoreductase Arginine and proline metabolism EC:1.5.1.2 (r0617)
   nicotinamide adenine dinucleotide phosphate + trans 4 hydroxy l proline c5h9no3 <=> 2 proton + l 1 pyrroline 3 hydroxy 5 carboxylate c5h6no3 + nicotinamide adenine dinucleotide phosphate - reduced  (cytosol)
   Genes: Pycr2 or Pycr1

26. pyrroline-5-carboxylate reductase (P5CR), EC 1.5.1.2
   2 proton + 1-pyrroline-5-carboxylate + nicotinamide adenine dinucleotide phosphate - reduced => nicotinamide adenine dinucleotide phosphate + l-proline  (cytosol)
   Genes: Pycr2 or Pycr3

27. Proline dehydrogenase (PROD2), EC 1.5.-.-, 1.5.99.8
   l-proline + flavin adenine dinucleotide oxidized => proton + 1-pyrroline-5-carboxylate + flavin adenine dinucleotide reduced  (cytosol)
   Genes: Prodh2